Cardiolipin Biosynthesis CL(i-14:0/i-13:0/i-21:0/a-15:0) (SMP0062240, PW063192)

Organism: Homo sapiens
Category: Disease

Description
Cardiolipin (CL) is an important component of the inner mitochondrial membrane where it constitutes about 20% of the total lipid composition. It is essential for the optimal function of numerous enzymes that are involved in mitochondrial energy metabolism. (Wikipedia) Cardiolipin biosynthesis occurs mainly in the mitochondria, but there also exists an alternative synthesis route for CDP-diacylglycerol that takes place in the endoplasmic reticulum. This second route may supplement this pathway. All membrane-localized enzymes are coloured dark green in the image. First, dihydroxyacetone phosphate (or glycerone phosphate) from glycolysis is used by the cytosolic enzyme glycerol-3-phosphate dehydrogenase [NAD(+)] to synthesize sn-glycerol 3-phosphate. Second, the mitochondrial outer membrane enzyme glycerol-3-phosphate acyltransferase esterifies an acyl-group to the sn-1 position of sn-glycerol 3-phosphate to form 1-acyl-sn-glycerol 3-phosphate (lysophosphatidic acid or LPA). Third, the enzyme 1-acyl-sn-glycerol-3-phosphate acyltransferase converts LPA into phosphatidic acid (PA or 1,2-diacyl-sn-glycerol 3-phosphate) by esterifying an acyl-group to the sn-2 position of the glycerol backbone. PA is then transferred to the inner mitochondrial membrane to continue cardiolipin synthesis. Fourth, magnesium-dependent phosphatidate cytidylyltransferase catalyzes the conversion of PA into CDP-diacylglycerol. Fifth, CDP-diacylglycerol--glycerol-3-phosphate 3-phosphatidyltransferase synthesizes phosphatidylglycerophosphate (PGP). Sixth, phosphatidylglycerophosphatase and protein-tyrosine phosphatase dephosphorylates PGP to form phosphatidylglycerol (PG). Last, cardiolipin synthase catalyzes the synthesis of cardiolipin by transferring a phosphatidyl group from a second CDP-diacylglycerol to PG. It requires a divalent metal cation cofactor. Newly synthesized cardiolipins undergo remodeling, a process carried out by the enzyme tafazzin. A mutated tafazzin gene disrupts this post-synthetic remodeling and causes Barth syndrome (BTHS), an X-linked human disease (PMID: 16973164). BTHS patients seem to lack acyl specificity and consequently, many potential cardiolipin species can exist (PMID: 16226238).

Reactions
1. NADH + Dihydroxyacetone phosphate + Hydrogen Ion => NAD + Glycerol 3-phosphate; catalysed by Glycerol-3-phosphate dehydrogenase [NAD(+)], cytoplasmic (GPD1)
2. Isotetradecanoyl-CoA + Glycerol 3-phosphate => Coenzyme A + LPA(i-14:0/0:0); catalysed by Glycerol-3-phosphate acyltransferase 1, mitochondrial (GPAM)
3. LPA(i-14:0/0:0) + Isotridecanoyl-CoA => PA(i-14:0/i-13:0) + Coenzyme A; catalysed by 1-acyl-sn-glycerol-3-phosphate acyltransferase epsilon (AGPAT5)
4. PA(i-14:0/i-13:0) + Cytidine triphosphate => CDP-DG(i-14:0/i-13:0) + Pyrophosphate; catalysed by Phosphatidate cytidylyltransferase 2 (CDS2); EC 2.7.7.41
5. CDP-DG(i-14:0/i-13:0) + Glycerol 3-phosphate => Cytidine monophosphate + PGP(i-14:0/i-13:0); catalysed by CDP-diacylglycerol--glycerol-3-phosphate 3-phosphatidyltransferase, mitochondrial (PGS1); EC 2.7.8.5
6. Water + PGP(i-14:0/i-13:0) => PG(i-14:0/i-13:0) + Phosphate; catalysed by Phosphatidylglycerophosphatase and protein-tyrosine phosphatase 1 (PTPMT1)
7. PG(i-14:0/i-13:0) + CDP-DG(i-21:0/a-15:0) => Cytidine monophosphate + CL(i-14:0/i-13:0/i-21:0/a-15:0); catalysed by Cardiolipin synthase (CRLS1)

Linked pathways
Glycolysis via Dihydroxyacetone phosphate

Proteins
Phosphatidate cytidylyltransferase 2 (CDS2, O95674); Cardiolipin synthase (CRLS1, Q9UJA2); CDP-diacylglycerol--glycerol-3-phosphate 3-phosphatidyltransferase, mitochondrial (PGS1, Q32NB8); Glycerol-3-phosphate acyltransferase 1, mitochondrial (GPAM, Q9HCL2); Glycerol-3-phosphate dehydrogenase [NAD(+)], cytoplasmic (GPD1, P21695); Phosphatidylglycerophosphatase and protein-tyrosine phosphatase 1 (PTPMT1, Q8WUK0); 1-acyl-sn-glycerol-3-phosphate acyltransferase epsilon (AGPAT5, Q9NUQ2)

Metabolites
CDP-DG(i-14:0/i-13:0); CDP-DG(i-21:0/a-15:0); CL(i-14:0/i-13:0/i-21:0/a-15:0); Coenzyme A; Cytidine monophosphate; Cytidine triphosphate; Dihydroxyacetone phosphate; Glycerol 3-phosphate; Hydrogen Ion; Isotetradecanoyl-CoA; Isotridecanoyl-CoA; LPA(i-14:0/0:0); NAD; NADH; PA(i-14:0/i-13:0); PG(i-14:0/i-13:0); PGP(i-14:0/i-13:0); Phosphate; Pyrophosphate; Water

References
PMID 16678169, PMID 21173190, PMID 22409430, PMID 18238778, PMID 16460752, PMID 24549054, PMID 7772607, PMID 14702039, PMID 17974005